Biotin metabolism in Populus trichocarpa
Subsystem of Populus_trichocarpa_SEED_model (dengxiao01/model_contorl), a genome-scale metabolic model of Populus trichocarpa. It holds 3 reactions and 2 genes.
The model file names no subsystems; reactions are grouped by the subsystem or pathway that their identifiers have in BiGG, VMH, KEGG or MetaCyc, so a group may be only a fragment of its pathway.

1. 6 Carboxyhexanoyl CoA L alanine C carboxyhexanoyltransferase decarboxylating (rxn02297_c0), EC 2.3.1.47
   L-Alanine + H+ + Pimeloyl-CoA => CoA + CO2 + 8-Amino-7-oxononanoate  (cytosol_0)
   Genes: Potri.001G126700.1

2. S-Adenosyl-L-methionine:8-amino-7-oxononanoate aminotransferase (rxn02312_m0), EC 2.6.1.62
   S-Adenosyl-L-methionine + 8-Amino-7-oxononanoate <=> 7-8-Diaminononanoate + S-Adenosyl-4-methylthio-2-oxobutanoate  (mitochondria_0)
   Genes: Potri.006G170400.1

3. 7,8-Diaminononanoate:carbon-dioxide cyclo-ligase (rxn02277_m0), EC 6.3.3.3
   ATP + CO2 + 7-8-Diaminononanoate => ADP + Phosphate + 3 H+ + Dethiobiotin  (mitochondria_0)
   Genes: Potri.006G170400.1